Pentose phosphate pathway in Escherichia coli KTE207
Subsystem of AGORA2 Escherichia coli KTE207, a genome-scale metabolic model of Escherichia coli KTE207, version 2.01. It holds 30 reactions and 44 genes.

reaction | equation | compartment | EC | gene rule | PMID
5-dehydro-D-gluconate reductase | 5-Dehydro-D-gluconate + H+ + NADPH <-> D-gluconate + NADP+ | cytosol | 1.1.1.69 | - | -
Gluconate dehydratase | D-gluconate -> 2-Dehydro-3-deoxy-D-gluconate + H2O | cytosol | 4.2.1.39 | WP_001273939.1 | -
gluconokinase | ATP + D-gluconate -> 6-Phospho-D-gluconate + ADP + H+ | cytosol | 2.7.1.12 | (A15O_RS02155 or WP_000108320.1) or (A15O_RS02155 or WP_000108320.1) | -
6-phosphogluconate dehydratase | 6-Phospho-D-gluconate -> 2-Dehydro-3-deoxy-D-gluconate 6-phosphate + H2O | cytosol | 4.2.1.12 | 1181753.3.2645_2.peg | -
2-dehydro-3-deoxy-phosphogluconate aldolase | 2-Dehydro-3-deoxy-D-gluconate 6-phosphate -> Glyceraldehyde 3-phosphate + Pyruvate | cytosol | 4.1.2.14 | - | -
2-Deoxy-D-ribose-5-phosphate acetaldehyde-lyase | 2-deoxy-D-ribose 5-phosphate(2-) <-> Acetaldehyde + Glyceraldehyde 3-phosphate | cytosol | 4.1.2.4 | A15O_RS19925 | -
Transaldolase | Glyceraldehyde 3-phosphate + Sedoheptulose 7-phosphate <-> D-Erythrose 4-phosphate + D-Fructose 6-phosphate | cytosol | 2.2.1.2 | 1181753.3.3294_41.peg or 1181753.3.712_41.peg | -
Sedoheptulose 1,7-bisphosphate D-glyceraldehyde-3-phosphate-lyase | Sedoheptulose 1,7-bisphosphate <-> Dihydroxyacetone phosphate + D-Erythrose 4-phosphate | cytosol | 4.1.2.13 | A15O_RS05290 or A15O_RS09075 or WP_000440772.1 | -
Transketolase | D-Erythrose 4-phosphate + D-xylulose 5-phosphate(2-) <-> D-Fructose 6-phosphate + Glyceraldehyde 3-phosphate | cytosol | 2.2.1.1 | 1181753.3.3295_42.peg or 1181753.3.3759_42.peg or 1181753.3.4820_42.peg | -
D-xylulose-5-phosphate:thiamin diphosphate glycolaldehydetransferase | H+ + Thiamine diphosphate + D-xylulose 5-phosphate(2-) <-> alpha,beta-Dihydroxyethyl-ThDP + Glyceraldehyde 3-phosphate | cytosol | - | WP_000006816.1 | -
Transketolase | alpha-D-Ribose 5-phosphate + D-xylulose 5-phosphate(2-) <-> Glyceraldehyde 3-phosphate + Sedoheptulose 7-phosphate | cytosol | 2.2.1.1 | 1181753.3.3295_42.peg or 1181753.3.3759_42.peg or 1181753.3.4820_42.peg | -
ATPSedoheptulose 7-phosphate 1-phosphotransferase | ATP + Sedoheptulose 7-phosphate -> ADP + H+ + Sedoheptulose 1,7-bisphosphate | cytosol | 2.7.1.11 | A15O_RS22790 | -
Phosphogluconate Dehydrogenase | 6-Phospho-D-gluconate + NADP+ -> CO2 + NADPH + D-ribulose 5-phosphate(2-) | cytosol | 1.1.1.351, 1.1.1.44 | 1181753.3.2884_18.peg | -
Ribulose 5-Phosphate 3-Epimerase | D-ribulose 5-phosphate(2-) <-> D-xylulose 5-phosphate(2-) | cytosol | 5.1.3.1 | (A15O_RS02445 or WP_000816280.1) or (A15O_RS09360 or WP_001028394.1) | -
Ribose-5-Phosphate Isomerase | alpha-D-Ribose 5-phosphate <-> D-ribulose 5-phosphate(2-) | cytosol | 5.3.1.6 | 1181753.3.273_40.peg | -
Deoxyribokinase | ATP + 2-deoxy-D-ribose -> 2-deoxy-D-ribose 5-phosphate(2-) + ADP + H+ | cytosol | 2.7.1.15 | WP_001361088.1 or A15O_RS00575 or WP_000350265.1 or WP_000196718.1 or A15O_RS04730 | -
2-Deoxy-D-Ribose 1-Phosphate 1, 5-Phosphomutase Ec:5.4.2.7 | 2-Deoxy-D-ribose 1-phosphate <-> 2-deoxy-D-ribose 5-phosphate(2-) | cytosol | 5.4.2.7 | (A15O_RS19915 or WP_000090646.1 or WP_000816471.1) or A15O_RS21080 | -
glucose 6-phosphate dehydrogenase | D-Glucose 6-phosphate + NADP+ -> 6-phospho-D-glucono-1,5-lactone + H+ + NADPH | cytosol | - | WP_000301727.1 or A15O_RS10555 | -
6-Phosphogluconolactonase | 6-phospho-D-glucono-1,5-lactone + H2O -> 6-Phospho-D-gluconate + H+ | cytosol | 3.1.1.31 | 1181753.3.1477_32.peg | -
Glucose dehydrogenase (ubiquinone-8 as acceptor), periplasmatic | D-glucose [periplasm] + H2O [periplasm] + Ubiquinone-8 [cytosol] -> D-gluconate [periplasm] + H+ [periplasm] + Ubiquinol-8 [cytosol] | several | - | - | -
beta-D-Glucose:quinone 1-oxoreductase (menaquinone) | beta D-glucose + Menaquinone 8 <-> Gluconolactone + Menaquinol 8 | cytosol | - | 1181753.3.836_17.peg | -
beta-D-Glucose:quinone 1-oxoreductase (ubiquinone), irreversible | beta D-glucose + Ubiquinone-8 -> Gluconolactone + Ubiquinol-8 | cytosol | - | 1181753.3.836_17.peg | -
ATP:Sedoheptulose 1-Phosphotransferase | Sedoheptulose + ATP <-> Sedoheptulose 1-phosphate + ADP + H+ | cytosol | 2.7.1.3 | A15O_RS22465 | -
L-idonate 5-dehydrogenase | 5-Dehydro-D-gluconate + H+ + NADH <-> L-Idonate + NAD+ | cytosol | 1.1.1.264 | - | -
Phosphopentomutase | alpha-D-Ribose 1-phosphate <-> alpha-D-Ribose 5-phosphate | cytosol | 5.4.2.-, 5.4.2.2, 5.4.2.7 | (A15O_RS19915 or WP_000090646.1 or WP_000816471.1) or (A15O_RS12730 or WP_000775770.1) or A15O_RS21080 | -
Phosphoribosylpyrophosphate Synthetase | ATP + alpha-D-Ribose 5-phosphate <-> AMP + H+ + 5-Phospho-alpha-D-ribose 1-diphosphate | cytosol | 2.7.6.1 | WP_001298109.1 or A15O_RS13280 | -
Ribokinase | ATP + D-ribose -> ADP + H+ + alpha-D-Ribose 5-phosphate | cytosol | 2.7.1.15 | WP_000196718.1 or WP_000350265.1 or A15O_RS04730 or A15O_RS00575 or WP_001361088.1 | -
D-Ribulokinase | ATP + D-ribulose -> ADP + H+ + D-ribulose 5-phosphate(2-) | cytosol | 2.7.1.47 | (WP_000951865.1 or A15O_RS19510) or (WP_001195616.1 or A15O_RS09040) | -
L-ribulokinase (L-ribulose) | ATP + L-Ribulose -> ADP + H+ + L-Ribulose 5-phosphate | cytosol | 2.7.1.16 | WP_000951865.1 or A15O_RS19510 | -
Xylulokinase | ATP + D-xylulose -> ADP + H+ + D-xylulose 5-phosphate(2-) | cytosol | 2.7.1.17 | A15O_RS01500 | -

Genes: WP_001361088.1, A15O_RS00575, WP_000350265.1, WP_000196718.1, A15O_RS04730, A15O_RS19925, 1181753.3.2645_2.peg, A15O_RS05290, A15O_RS09075, WP_000440772.1, WP_000301727.1, A15O_RS10555, WP_001273939.1, 1181753.3.2884_18.peg, A15O_RS02155, WP_000108320.1, 1181753.3.836_17.peg, A15O_RS22465, A15O_RS22790, 1181753.3.1477_32.peg, A15O_RS19915, WP_000090646.1, WP_000816471.1, A15O_RS12730, WP_000775770.1, A15O_RS21080, WP_001298109.1, A15O_RS13280, WP_000951865.1, A15O_RS19510, WP_001195616.1, A15O_RS09040, A15O_RS02445, WP_000816280.1, A15O_RS09360, WP_001028394.1, 1181753.3.273_40.peg, 1181753.3.3294_41.peg, 1181753.3.712_41.peg, WP_000006816.1, 1181753.3.3295_42.peg, 1181753.3.3759_42.peg, 1181753.3.4820_42.peg, A15O_RS01500